One subsystem of AGORA2 Salmonella enterica subsp enterica serovar Montevideo str 4441 H, a genome-scale metabolic model of Salmonella enterica subsp enterica serovar Montevideo str 4441 H, version 2.01: 22 reactions and 26 genes.

reaction | equation | compartment | EC | gene rule | PMID
2-oxodipate:lipoamide 2-oxidoreductase(decarboxylating and acceptor-succinylating) | 2-oxoadipate(2-) + Coenzyme A + Nicotinamide adenine dinucleotide → Carbon dioxide + glutaryl-CoA(5-) + Nicotinamide adenine dinucleotide - reduced | cytosol | - | WP_000972971.1 | -
Lysine biosynthesis AAA pathway 2/AcetylCoA to Lysine | N2-Acetyl-L-aminoadipyl-delta-phosphate + Nicotinamide adenine dinucleotide phosphate - reduced → N2-Acetyl-L-aminoadipate semialdehyde + Nicotinamide adenine dinucleotide phosphate + hydrogenphosphate | cytosol | - | SEEM41H_RS07470 or WP_001289141.1 or WP_000799940.1 | -
N2-(D-1-carboxylethyl)-L-lysine:NADP+ oxidoreductase (L-lysine-forming) | Water + Lysopine + Nicotinamide adenine dinucleotide phosphate ⇌ proton + L-lysine + Nicotinamide adenine dinucleotide phosphate - reduced + Pyruvate | cytosol | - | SEEM41H_RS05055 or WP_000412193.1 | -
Lysine 2,3-aminomutase (EC 5.4.3.2) | L-lysine ⇌ (3S)-3,6-Diaminohexanoate | cytosol | 5.4.3.2 | SEEM41H_RS08380 | -
lysine decarboxylase | proton + L-lysine → 1,5-Diaminopentane + Carbon dioxide | cytosol | 4.1.1.18 | (WP_000978689.1 or WP_001278580.1) or SEEM41H_RS11485 or SEEM41H_RS19425 | -
Cadaverine aminotranferase | 1,5-Diaminopentane + 2-Oxoglutarate → L-glutamate + Water + proton + Piperideine | cytosol | - | - | -
5-aminopentanoate:2-oxoglutarate aminotransferase | 5-Aminopentanoate + 2-Oxoglutarate ⇌ L-glutamate + 5-Oxopentanoate | cytosol | 2.6.1.48 | - | -
succinyldiaminopimelate transaminase | 2-Oxoglutarate + N-Succinyl-LL-2,6-diaminoheptanedioate ⇌ L-glutamate + N-Succinyl-2-L-amino-6-oxoheptanedioate | cytosol | 2.6.1.17 | 766761.3.1927_8.peg | -
glutarate-semialdehyde:NAD+ oxidoreductase | Water + Nicotinamide adenine dinucleotide + 5-Oxopentanoate ⇌ Glutarate + 2 proton + Nicotinamide adenine dinucleotide - reduced | cytosol | 1.2.1.20 | - | -
glutaryl-CoA synthetase | ATP + Coenzyme A + Glutarate → ADP + glutaryl-CoA(5-) + hydrogenphosphate | cytosol | 6.2.1.6 | - | -
Piperideine dehydrogenase | 2 Water + Nicotinamide adenine dinucleotide + Piperideine → 5-Aminopentanoate + proton + Nicotinamide adenine dinucleotide - reduced | cytosol | 1.5.1 | - | -
Lysine racemase | L-lysine ⇌ D-lysine | cytosol | - | SEEM41H_RS19580 or SEEM41H_RS02250 | -
D-2,6-Diaminohexanoic acid 5,6-aminomutase | D-lysine ⇌ 2,5-Diaminohexanoate | cytosol | - | WP_000045249.1 | -
4-hydroxy-tetrahydrodipicolinate synthase | L-Aspartate 4-semialdehyde + Pyruvate ⇌ 4-hydroxy-tetrahydrodipicolinate + Water + proton | cytosol | - | 766761.3.3062.peg | -
4-hydroxy-tetrahydrodipicolinate reductase | 4-hydroxy-tetrahydrodipicolinate + proton + Nicotinamide adenine dinucleotide - reduced ⇌ Water + Nicotinamide adenine dinucleotide + 2,3,4,5-Tetrahydrodipicolinate | cytosol | - | 766761.3.3758.peg | -
tetrahydrodipicolinate succinylase | Water + Succinyl-CoA + 2,3,4,5-Tetrahydrodipicolinate → Coenzyme A + N-Succinyl-2-L-amino-6-oxoheptanedioate | cytosol | 2.3.1.117 | 766761.3.3918.peg | -
N-acetyl-L,L-diaminopimelate deacetylase | Water + N6-Acetyl-LL-2,6-diaminoheptanedioate ⇌ LL-2,6-Diaminoheptanedioate + Acetate | cytosol | 3.5.1.47 | 766761.3.4001_17.peg | -
diaminopimelate epimerase | LL-2,6-Diaminoheptanedioate ⇌ meso-2,6-Diaminoheptanedioate | cytosol | 5.1.1.7 | WP_001160671.1 or SEEM41H_RS19745 | -
diaminopimelate decarboxylase | meso-2,6-Diaminoheptanedioate + proton → Carbon dioxide + L-lysine | cytosol | 4.1.1.20 | 766761.3.356_21.peg or 766761.3.3991_22.peg or 766761.3.473_21.peg | -
HMR 6975 | S-Adenosyl-L-methionine + Peptidyl-L-lysine → Protein N6-Methyl-L-Lysine + S-Adenosyl-L-homocysteine | cytosol | 2.1.1.43 | SEEM41H_RS02805 | -
S-Adenosyl-L-Methionine:Cytochrome-C-L-Lysine N6-Methyltransferase | Protein N6-Methyl-L-Lysine + S-Adenosyl-L-methionine → Protein N6,N6-dimethyl-L-lysine + S-Adenosyl-L-homocysteine | cytosol | 2.1.1.43 | SEEM41H_RS02805 | -
succinyl-diaminopimelate desuccinylase | Water + N-Succinyl-LL-2,6-diaminoheptanedioate → LL-2,6-Diaminoheptanedioate + Succinate | cytosol | 3.5.1.18 | 766761.3.3068.peg | -

Genes: WP_000972971.1, 766761.3.3758.peg, 766761.3.3062.peg, SEEM41H_RS07470, WP_001289141.1, WP_000799940.1, SEEM41H_RS05055, WP_000412193.1, WP_000045249.1, 766761.3.4001_17.peg, 766761.3.356_21.peg, 766761.3.3991_22.peg, 766761.3.473_21.peg, WP_001160671.1, SEEM41H_RS19745, SEEM41H_RS02805, SEEM41H_RS08380, WP_000978689.1, WP_001278580.1, SEEM41H_RS11485, SEEM41H_RS19425, SEEM41H_RS19580, SEEM41H_RS02250, 766761.3.3068.peg, 766761.3.1927_8.peg, 766761.3.3918.peg

Subsystem: Lysine metabolism